Organism: Homo sapiens

Pathways:
Cardiolipin Biosynthesis CL(i-13:0/i-19:0/i-16:0/i-20:0) (SMP59373); Cardiolipin Biosynthesis CL(i-13:0/i-19:0/i-16:0/i-21:0) (SMP59374); Cardiolipin Biosynthesis CL(i-13:0/i-19:0/i-16:0/i-22:0) (SMP59375); Cardiolipin Biosynthesis CL(i-13:0/i-19:0/i-16:0/i-24:0) (SMP59376); Cardiolipin Biosynthesis CL(i-13:0/i-19:0/i-17:0/18:2(9Z,11Z)) (SMP59377); Cardiolipin Biosynthesis CL(i-13:0/i-19:0/i-17:0/a-13:0) (SMP59378); Cardiolipin Biosynthesis CL(i-13:0/i-19:0/i-17:0/a-15:0) (SMP59379); Cardiolipin Biosynthesis CL(i-13:0/i-19:0/i-17:0/a-17:0) (SMP59380); Cardiolipin Biosynthesis CL(i-13:0/i-19:0/i-17:0/a-21:0) (SMP59381); Cardiolipin Biosynthesis CL(i-13:0/i-19:0/i-17:0/a-25:0) (SMP59382); Cardiolipin Biosynthesis CL(i-13:0/i-19:0/i-17:0/i-12:0) (SMP59383); Cardiolipin Biosynthesis CL(i-13:0/i-19:0/i-17:0/i-13:0) (SMP59384); Cardiolipin Biosynthesis CL(i-13:0/i-19:0/i-17:0/i-14:0) (SMP59385); Cardiolipin Biosynthesis CL(i-13:0/i-19:0/i-17:0/i-15:0) (SMP59386); Cardiolipin Biosynthesis CL(i-13:0/i-19:0/i-17:0/i-16:0) (SMP59387); Cardiolipin Biosynthesis CL(i-13:0/i-19:0/i-17:0/i-17:0) (SMP59388); Cardiolipin Biosynthesis CL(i-13:0/i-19:0/i-17:0/i-18:0) (SMP59389); Cardiolipin Biosynthesis CL(i-13:0/i-19:0/i-17:0/i-19:0) (SMP59390); Cardiolipin Biosynthesis CL(i-13:0/i-19:0/i-17:0/i-20:0) (SMP59391); Cardiolipin Biosynthesis CL(i-13:0/i-19:0/i-17:0/i-21:0) (SMP59392); Cardiolipin Biosynthesis CL(i-13:0/i-19:0/i-17:0/i-22:0) (SMP59393); Cardiolipin Biosynthesis CL(i-13:0/i-19:0/i-17:0/i-24:0) (SMP59394); Cardiolipin Biosynthesis CL(i-13:0/i-19:0/i-18:0/18:2(9Z,11Z)) (SMP59395); Cardiolipin Biosynthesis CL(i-13:0/i-19:0/i-18:0/a-13:0) (SMP59396); Cardiolipin Biosynthesis CL(i-13:0/i-19:0/i-18:0/a-15:0) (SMP59397); Cardiolipin Biosynthesis CL(i-13:0/i-19:0/i-18:0/a-17:0) (SMP59398); Cardiolipin Biosynthesis CL(i-13:0/i-19:0/i-18:0/a-21:0) (SMP59399); Cardiolipin Biosynthesis CL(i-13:0/i-19:0/i-18:0/a-25:0) (SMP59400); Cardiolipin Biosynthesis CL(i-13:0/i-19:0/i-18:0/i-12:0) (SMP59401); Cardiolipin Biosynthesis CL(i-13:0/i-19:0/i-18:0/i-13:0) (SMP59402); Cardiolipin Biosynthesis CL(i-13:0/i-19:0/i-18:0/i-14:0) (SMP59403); Cardiolipin Biosynthesis CL(i-13:0/i-19:0/i-18:0/i-15:0) (SMP59404); Cardiolipin Biosynthesis CL(i-13:0/i-19:0/i-18:0/i-16:0) (SMP59405); Cardiolipin Biosynthesis CL(i-13:0/i-19:0/i-18:0/i-17:0) (SMP59406); Cardiolipin Biosynthesis CL(i-13:0/i-19:0/i-18:0/i-18:0) (SMP59407); Cardiolipin Biosynthesis CL(i-13:0/i-19:0/i-18:0/i-19:0) (SMP59408); Cardiolipin Biosynthesis CL(i-13:0/i-19:0/i-18:0/i-20:0) (SMP59409); Cardiolipin Biosynthesis CL(i-13:0/i-19:0/i-18:0/i-21:0) (SMP59410); Cardiolipin Biosynthesis CL(i-13:0/i-19:0/i-18:0/i-22:0) (SMP59411); Cardiolipin Biosynthesis CL(i-13:0/i-19:0/i-18:0/i-24:0) (SMP59412); Cardiolipin Biosynthesis CL(i-13:0/i-19:0/i-19:0/18:2(9Z,11Z)) (SMP59413); Cardiolipin Biosynthesis CL(i-13:0/i-19:0/i-19:0/a-13:0) (SMP59414); Cardiolipin Biosynthesis CL(i-13:0/i-19:0/i-19:0/a-15:0) (SMP59415); Cardiolipin Biosynthesis CL(i-13:0/i-19:0/i-19:0/a-17:0) (SMP59416); Cardiolipin Biosynthesis CL(i-13:0/i-19:0/i-19:0/a-21:0) (SMP59417); Cardiolipin Biosynthesis CL(i-13:0/i-19:0/i-19:0/a-25:0) (SMP59418); Cardiolipin Biosynthesis CL(i-13:0/i-19:0/i-19:0/i-12:0) (SMP59419); Cardiolipin Biosynthesis CL(i-13:0/i-19:0/i-19:0/i-13:0) (SMP59420); Cardiolipin Biosynthesis CL(i-13:0/i-19:0/i-19:0/i-14:0) (SMP59421); Cardiolipin Biosynthesis CL(i-13:0/i-19:0/i-19:0/i-15:0) (SMP59422); Cardiolipin Biosynthesis CL(i-13:0/i-19:0/i-19:0/i-17:0) (SMP59423); Cardiolipin Biosynthesis CL(i-13:0/i-19:0/i-19:0/i-18:0) (SMP59424); Cardiolipin Biosynthesis CL(i-13:0/i-19:0/i-19:0/i-19:0) (SMP59425); Cardiolipin Biosynthesis CL(i-13:0/i-19:0/i-19:0/i-20:0) (SMP59426); Cardiolipin Biosynthesis CL(i-13:0/i-19:0/i-19:0/i-21:0) (SMP59427); Cardiolipin Biosynthesis CL(i-13:0/i-19:0/i-19:0/i-22:0) (SMP59428); Cardiolipin Biosynthesis CL(i-13:0/i-19:0/i-19:0/i-24:0) (SMP59429); Cardiolipin Biosynthesis CL(i-13:0/i-19:0/i-20:0/18:2(9Z,11Z)) (SMP59430); Cardiolipin Biosynthesis CL(i-13:0/i-19:0/i-20:0/a-13:0) (SMP59431); Cardiolipin Biosynthesis CL(i-13:0/i-19:0/i-20:0/a-15:0) (SMP59432); Cardiolipin Biosynthesis CL(i-13:0/i-19:0/i-20:0/a-17:0) (SMP59433); Cardiolipin Biosynthesis CL(i-13:0/i-19:0/i-20:0/a-21:0) (SMP59434); Cardiolipin Biosynthesis CL(i-13:0/i-19:0/i-20:0/a-25:0) (SMP59435); Cardiolipin Biosynthesis CL(i-13:0/i-19:0/i-20:0/i-12:0) (SMP59436); Cardiolipin Biosynthesis CL(i-13:0/i-19:0/i-20:0/i-13:0) (SMP59437); Cardiolipin Biosynthesis CL(i-13:0/i-19:0/i-20:0/i-14:0) (SMP59438); Cardiolipin Biosynthesis CL(i-13:0/i-19:0/i-20:0/i-15:0) (SMP59439); Cardiolipin Biosynthesis CL(i-13:0/i-19:0/i-20:0/i-16:0) (SMP59440); Cardiolipin Biosynthesis CL(i-13:0/i-19:0/i-20:0/i-17:0) (SMP59441); Cardiolipin Biosynthesis CL(i-13:0/i-19:0/i-20:0/i-18:0) (SMP59442); Cardiolipin Biosynthesis CL(i-13:0/i-19:0/i-20:0/i-19:0) (SMP59443); Cardiolipin Biosynthesis CL(i-13:0/i-19:0/i-20:0/i-20:0) (SMP59444); Cardiolipin Biosynthesis CL(i-13:0/i-19:0/i-20:0/i-21:0) (SMP59445); Cardiolipin Biosynthesis CL(i-13:0/i-19:0/i-20:0/i-22:0) (SMP59446); Cardiolipin Biosynthesis CL(i-13:0/i-19:0/i-20:0/i-24:0) (SMP59447); Cardiolipin Biosynthesis CL(i-13:0/i-19:0/i-21:0/18:2(9Z,11Z)) (SMP59448); Cardiolipin Biosynthesis CL(i-13:0/i-19:0/i-21:0/a-13:0) (SMP59449); Cardiolipin Biosynthesis CL(i-13:0/i-19:0/i-21:0/a-15:0) (SMP59450); Cardiolipin Biosynthesis CL(i-13:0/i-19:0/i-21:0/a-17:0) (SMP59451); Cardiolipin Biosynthesis CL(i-13:0/i-19:0/i-21:0/a-21:0) (SMP59452); Cardiolipin Biosynthesis CL(i-13:0/i-19:0/i-21:0/a-25:0) (SMP59453); Cardiolipin Biosynthesis CL(i-13:0/i-19:0/i-21:0/i-12:0) (SMP59454); Cardiolipin Biosynthesis CL(i-13:0/i-19:0/i-21:0/i-13:0) (SMP59455); Cardiolipin Biosynthesis CL(i-13:0/i-19:0/i-21:0/i-14:0) (SMP59456); Cardiolipin Biosynthesis CL(i-13:0/i-19:0/i-21:0/i-15:0) (SMP59457); Cardiolipin Biosynthesis CL(i-13:0/i-19:0/i-21:0/i-16:0) (SMP59458); Cardiolipin Biosynthesis CL(i-13:0/i-19:0/i-21:0/i-17:0) (SMP59459); Cardiolipin Biosynthesis CL(i-13:0/i-19:0/i-21:0/i-18:0) (SMP59460); Cardiolipin Biosynthesis CL(i-13:0/i-19:0/i-21:0/i-19:0) (SMP59461); Cardiolipin Biosynthesis CL(i-13:0/i-19:0/i-21:0/i-20:0) (SMP59462); Cardiolipin Biosynthesis CL(i-13:0/i-19:0/i-21:0/i-21:0) (SMP59463); Cardiolipin Biosynthesis CL(i-13:0/i-19:0/i-21:0/i-22:0) (SMP59464); Cardiolipin Biosynthesis CL(i-13:0/i-19:0/i-21:0/i-24:0) (SMP59465); Cardiolipin Biosynthesis CL(i-13:0/i-19:0/i-22:0/18:2(9Z,11Z)) (SMP59466); Cardiolipin Biosynthesis CL(i-13:0/i-19:0/i-22:0/a-13:0) (SMP59467); Cardiolipin Biosynthesis CL(i-13:0/i-19:0/i-22:0/a-15:0) (SMP59468); Cardiolipin Biosynthesis CL(i-13:0/i-19:0/i-22:0/a-17:0) (SMP59469); Cardiolipin Biosynthesis CL(i-13:0/i-19:0/i-22:0/a-21:0) (SMP59470); Cardiolipin Biosynthesis CL(i-13:0/i-19:0/i-22:0/a-25:0) (SMP59471); Cardiolipin Biosynthesis CL(i-13:0/i-19:0/i-22:0/i-12:0) (SMP59472); Cardiolipin Biosynthesis CL(i-13:0/i-19:0/i-22:0/i-13:0) (SMP59473); Cardiolipin Biosynthesis CL(i-13:0/i-19:0/i-22:0/i-14:0) (SMP59474); Cardiolipin Biosynthesis CL(i-13:0/i-19:0/i-22:0/i-15:0) (SMP59475); Cardiolipin Biosynthesis CL(i-13:0/i-19:0/i-22:0/i-16:0) (SMP59476); Cardiolipin Biosynthesis CL(i-13:0/i-19:0/i-22:0/i-17:0) (SMP59477); Cardiolipin Biosynthesis CL(i-13:0/i-19:0/i-22:0/i-18:0) (SMP59478); Cardiolipin Biosynthesis CL(i-13:0/i-19:0/i-22:0/i-19:0) (SMP59479); Cardiolipin Biosynthesis CL(i-13:0/i-19:0/i-22:0/i-20:0) (SMP59480); Cardiolipin Biosynthesis CL(i-13:0/i-19:0/i-22:0/i-21:0) (SMP59481); Cardiolipin Biosynthesis CL(i-13:0/i-19:0/i-22:0/i-22:0) (SMP59482); Cardiolipin Biosynthesis CL(i-13:0/i-19:0/i-22:0/i-24:0) (SMP59483); Cardiolipin Biosynthesis CL(i-13:0/i-19:0/i-24:0/18:2(9Z,11Z)) (SMP59484); Cardiolipin Biosynthesis CL(i-13:0/i-19:0/i-24:0/a-13:0) (SMP59485); Cardiolipin Biosynthesis CL(i-13:0/i-19:0/i-24:0/a-15:0) (SMP59486); Cardiolipin Biosynthesis CL(i-13:0/i-19:0/i-24:0/a-17:0) (SMP59487); Cardiolipin Biosynthesis CL(i-13:0/i-19:0/i-24:0/a-21:0) (SMP59488); Cardiolipin Biosynthesis CL(i-13:0/i-19:0/i-24:0/a-25:0) (SMP59489); Cardiolipin Biosynthesis CL(i-13:0/i-19:0/i-24:0/i-12:0) (SMP59490); Cardiolipin Biosynthesis CL(i-13:0/i-19:0/i-24:0/i-13:0) (SMP59491); Cardiolipin Biosynthesis CL(i-13:0/i-19:0/i-24:0/i-14:0) (SMP59492); Cardiolipin Biosynthesis CL(i-13:0/i-19:0/i-24:0/i-15:0) (SMP59493); Cardiolipin Biosynthesis CL(i-13:0/i-19:0/i-24:0/i-16:0) (SMP59494); Cardiolipin Biosynthesis CL(i-13:0/i-19:0/i-24:0/i-17:0) (SMP59495); Cardiolipin Biosynthesis CL(i-13:0/i-19:0/i-24:0/i-18:0) (SMP59496); Cardiolipin Biosynthesis CL(i-13:0/i-19:0/i-24:0/i-19:0) (SMP59497); Cardiolipin Biosynthesis CL(i-13:0/i-19:0/i-24:0/i-20:0) (SMP59498); Cardiolipin Biosynthesis CL(i-13:0/i-19:0/i-24:0/i-21:0) (SMP59499); Cardiolipin Biosynthesis CL(i-13:0/i-19:0/i-24:0/i-22:0) (SMP59500); Cardiolipin Biosynthesis CL(i-13:0/i-19:0/i-24:0/i-24:0) (SMP59501); Cardiolipin Biosynthesis CL(i-13:0/i-20:0/18:2(9Z,11Z)/18:2(9Z,11Z)) (SMP59502); Cardiolipin Biosynthesis CL(i-13:0/i-20:0/18:2(9Z,11Z)/a-13:0) (SMP59503); Cardiolipin Biosynthesis CL(i-13:0/i-20:0/18:2(9Z,11Z)/a-15:0) (SMP59504); Cardiolipin Biosynthesis CL(i-13:0/i-20:0/18:2(9Z,11Z)/a-17:0) (SMP59505); Cardiolipin Biosynthesis CL(i-13:0/i-20:0/18:2(9Z,11Z)/a-21:0) (SMP59506); Cardiolipin Biosynthesis CL(i-13:0/i-20:0/18:2(9Z,11Z)/a-25:0) (SMP59507); Cardiolipin Biosynthesis CL(i-13:0/i-20:0/18:2(9Z,11Z)/i-12:0) (SMP59508); Cardiolipin Biosynthesis CL(i-13:0/i-20:0/18:2(9Z,11Z)/i-13:0) (SMP59509); Cardiolipin Biosynthesis CL(i-13:0/i-20:0/18:2(9Z,11Z)/i-14:0) (SMP59510); Cardiolipin Biosynthesis CL(i-13:0/i-20:0/18:2(9Z,11Z)/i-15:0) (SMP59511); Cardiolipin Biosynthesis CL(i-13:0/i-20:0/18:2(9Z,11Z)/i-16:0) (SMP59512); Cardiolipin Biosynthesis CL(i-13:0/i-20:0/18:2(9Z,11Z)/i-17:0) (SMP59513); Cardiolipin Biosynthesis CL(i-13:0/i-20:0/18:2(9Z,11Z)/i-18:0) (SMP59514); Cardiolipin Biosynthesis CL(i-13:0/i-20:0/18:2(9Z,11Z)/i-19:0) (SMP59515); Cardiolipin Biosynthesis CL(i-13:0/i-20:0/18:2(9Z,11Z)/i-20:0) (SMP59516); Cardiolipin Biosynthesis CL(i-13:0/i-20:0/18:2(9Z,11Z)/i-21:0) (SMP59517); Cardiolipin Biosynthesis CL(i-13:0/i-20:0/18:2(9Z,11Z)/i-22:0) (SMP59518); Cardiolipin Biosynthesis CL(i-13:0/i-20:0/18:2(9Z,11Z)/i-24:0) (SMP59519); Cardiolipin Biosynthesis CL(i-13:0/i-20:0/a-13:0/18:2(9Z,11Z)) (SMP59520); Cardiolipin Biosynthesis CL(i-13:0/i-20:0/a-13:0/a-13:0) (SMP59521); Cardiolipin Biosynthesis CL(i-13:0/i-20:0/a-13:0/a-15:0) (SMP59522); Cardiolipin Biosynthesis CL(i-13:0/i-20:0/a-13:0/a-17:0) (SMP59523); Cardiolipin Biosynthesis CL(i-13:0/i-20:0/a-13:0/a-21:0) (SMP59524); Cardiolipin Biosynthesis CL(i-13:0/i-20:0/a-13:0/a-25:0) (SMP59525); Cardiolipin Biosynthesis CL(i-13:0/i-20:0/a-13:0/i-12:0) (SMP59526); Cardiolipin Biosynthesis CL(i-13:0/i-20:0/a-13:0/i-13:0) (SMP59527); Cardiolipin Biosynthesis CL(i-13:0/i-20:0/a-13:0/i-14:0) (SMP59528); Cardiolipin Biosynthesis CL(i-13:0/i-20:0/a-13:0/i-15:0) (SMP59529); Cardiolipin Biosynthesis CL(i-13:0/i-20:0/a-13:0/i-16:0) (SMP59530); Cardiolipin Biosynthesis CL(i-13:0/i-20:0/a-13:0/i-17:0) (SMP59531); Cardiolipin Biosynthesis CL(i-13:0/i-20:0/a-13:0/i-18:0) (SMP59532); Cardiolipin Biosynthesis CL(i-13:0/i-20:0/a-13:0/i-19:0) (SMP59533); Cardiolipin Biosynthesis CL(i-13:0/i-20:0/a-13:0/i-20:0) (SMP59534); Cardiolipin Biosynthesis CL(i-13:0/i-20:0/a-13:0/i-21:0) (SMP59535); Cardiolipin Biosynthesis CL(i-13:0/i-20:0/a-13:0/i-22:0) (SMP59536); Cardiolipin Biosynthesis CL(i-13:0/i-20:0/a-13:0/i-24:0) (SMP59537); Cardiolipin Biosynthesis CL(i-13:0/i-20:0/a-15:0/18:2(9Z,11Z)) (SMP59538); Cardiolipin Biosynthesis CL(i-13:0/i-20:0/a-15:0/a-13:0) (SMP59539); Cardiolipin Biosynthesis CL(i-13:0/i-20:0/a-15:0/a-15:0) (SMP59540); Cardiolipin Biosynthesis CL(i-13:0/i-20:0/a-15:0/a-17:0) (SMP59541); Cardiolipin Biosynthesis CL(i-13:0/i-20:0/a-15:0/a-21:0) (SMP59542); Cardiolipin Biosynthesis CL(i-13:0/i-20:0/a-15:0/a-25:0) (SMP59543); Cardiolipin Biosynthesis CL(i-13:0/i-20:0/a-15:0/i-12:0) (SMP59544); Cardiolipin Biosynthesis CL(i-13:0/i-20:0/a-15:0/i-13:0) (SMP59545); Cardiolipin Biosynthesis CL(i-13:0/i-20:0/a-15:0/i-14:0) (SMP59546); Cardiolipin Biosynthesis CL(i-13:0/i-20:0/a-15:0/i-15:0) (SMP59547); Cardiolipin Biosynthesis CL(i-13:0/i-20:0/a-15:0/i-16:0) (SMP59548); Cardiolipin Biosynthesis CL(i-13:0/i-20:0/a-15:0/i-17:0) (SMP59549); Cardiolipin Biosynthesis CL(i-13:0/i-20:0/a-15:0/i-18:0) (SMP59550); Cardiolipin Biosynthesis CL(i-13:0/i-20:0/a-15:0/i-19:0) (SMP59551); Cardiolipin Biosynthesis CL(i-13:0/i-20:0/a-15:0/i-20:0) (SMP59552); Cardiolipin Biosynthesis CL(i-13:0/i-20:0/a-15:0/i-21:0) (SMP59553); Cardiolipin Biosynthesis CL(i-13:0/i-20:0/a-15:0/i-22:0) (SMP59554); Cardiolipin Biosynthesis CL(i-13:0/i-20:0/a-15:0/i-24:0) (SMP59556); Cardiolipin Biosynthesis CL(i-13:0/i-20:0/a-17:0/18:2(9Z,11Z)) (SMP59557); Cardiolipin Biosynthesis CL(i-13:0/i-20:0/a-17:0/a-13:0) (SMP59558); Cardiolipin Biosynthesis CL(i-13:0/i-20:0/a-17:0/a-15:0) (SMP59559); Cardiolipin Biosynthesis CL(i-13:0/i-20:0/a-17:0/a-17:0) (SMP59560); Cardiolipin Biosynthesis CL(i-13:0/i-20:0/a-17:0/a-21:0) (SMP59561); Cardiolipin Biosynthesis CL(i-13:0/i-20:0/a-17:0/a-25:0) (SMP59562); Cardiolipin Biosynthesis CL(i-13:0/i-20:0/a-17:0/i-12:0) (SMP59563); Cardiolipin Biosynthesis CL(i-13:0/i-20:0/a-17:0/i-13:0) (SMP59564); Cardiolipin Biosynthesis CL(i-13:0/i-20:0/a-17:0/i-14:0) (SMP59565); Cardiolipin Biosynthesis CL(i-13:0/i-20:0/a-17:0/i-15:0) (SMP59566); Cardiolipin Biosynthesis CL(i-13:0/i-20:0/a-17:0/i-16:0) (SMP59567); Cardiolipin Biosynthesis CL(i-13:0/i-20:0/a-17:0/i-17:0) (SMP59568); Cardiolipin Biosynthesis CL(i-13:0/i-20:0/a-17:0/i-18:0) (SMP59569); Cardiolipin Biosynthesis CL(i-13:0/i-20:0/a-17:0/i-19:0) (SMP59570); Cardiolipin Biosynthesis CL(i-13:0/i-20:0/a-17:0/i-20:0) (SMP59571); Cardiolipin Biosynthesis CL(i-13:0/i-20:0/a-17:0/i-21:0) (SMP59572); Cardiolipin Biosynthesis CL(i-13:0/i-20:0/a-17:0/i-22:0) (SMP59573); Cardiolipin Biosynthesis CL(i-13:0/i-20:0/a-17:0/i-24:0) (SMP59574); Cardiolipin Biosynthesis CL(i-13:0/i-20:0/a-21:0/18:2(9Z,11Z)) (SMP59575); Cardiolipin Biosynthesis CL(i-13:0/i-20:0/a-21:0/a-13:0) (SMP59576); Cardiolipin Biosynthesis CL(i-13:0/i-20:0/a-21:0/a-15:0) (SMP59577); Cardiolipin Biosynthesis CL(i-13:0/i-20:0/a-21:0/a-17:0) (SMP59578); Cardiolipin Biosynthesis CL(i-13:0/i-20:0/a-21:0/a-21:0) (SMP59579); Cardiolipin Biosynthesis CL(i-13:0/i-20:0/a-21:0/a-25:0) (SMP59580); Cardiolipin Biosynthesis CL(i-13:0/i-20:0/a-21:0/i-12:0) (SMP59581); Cardiolipin Biosynthesis CL(i-13:0/i-20:0/a-21:0/i-13:0) (SMP59582); Cardiolipin Biosynthesis CL(i-13:0/i-20:0/a-21:0/i-14:0) (SMP59583); Cardiolipin Biosynthesis CL(i-13:0/i-20:0/a-21:0/i-15:0) (SMP59584); Cardiolipin Biosynthesis CL(i-13:0/i-20:0/a-21:0/i-16:0) (SMP59585); Cardiolipin Biosynthesis CL(i-13:0/i-20:0/a-21:0/i-17:0) (SMP59586); Cardiolipin Biosynthesis CL(i-13:0/i-20:0/a-21:0/i-18:0) (SMP59587); Cardiolipin Biosynthesis CL(i-13:0/i-20:0/a-21:0/i-19:0) (SMP59588); Cardiolipin Biosynthesis CL(i-13:0/i-20:0/a-21:0/i-20:0) (SMP59589); Cardiolipin Biosynthesis CL(i-13:0/i-20:0/a-21:0/i-21:0) (SMP59590); Cardiolipin Biosynthesis CL(i-13:0/i-20:0/a-21:0/i-22:0) (SMP59591); Cardiolipin Biosynthesis CL(i-13:0/i-20:0/a-21:0/i-24:0) (SMP59592); Cardiolipin Biosynthesis CL(i-13:0/i-20:0/a-25:0/18:2(9Z,11Z)) (SMP59593); Cardiolipin Biosynthesis CL(i-13:0/i-20:0/a-25:0/a-13:0) (SMP59594); Cardiolipin Biosynthesis CL(i-13:0/i-20:0/a-25:0/a-15:0) (SMP59595); Cardiolipin Biosynthesis CL(i-13:0/i-20:0/a-25:0/a-17:0) (SMP59596); Cardiolipin Biosynthesis CL(i-13:0/i-20:0/a-25:0/a-21:0) (SMP59597); Cardiolipin Biosynthesis CL(i-13:0/i-20:0/a-25:0/a-25:0) (SMP59598); Cardiolipin Biosynthesis CL(i-13:0/i-20:0/a-25:0/i-12:0) (SMP59599); Cardiolipin Biosynthesis CL(i-13:0/i-20:0/a-25:0/i-13:0) (SMP59600); Cardiolipin Biosynthesis CL(i-13:0/i-20:0/a-25:0/i-14:0) (SMP59601); Cardiolipin Biosynthesis CL(i-13:0/i-20:0/a-25:0/i-15:0) (SMP59602); Cardiolipin Biosynthesis CL(i-13:0/i-20:0/a-25:0/i-16:0) (SMP59603); Cardiolipin Biosynthesis CL(i-13:0/i-20:0/a-25:0/i-17:0) (SMP59605); Cardiolipin Biosynthesis CL(i-13:0/i-20:0/a-25:0/i-18:0) (SMP59606); Cardiolipin Biosynthesis CL(i-13:0/i-20:0/a-25:0/i-19:0) (SMP59607); Cardiolipin Biosynthesis CL(i-13:0/i-20:0/a-25:0/i-20:0) (SMP59608); Cardiolipin Biosynthesis CL(i-13:0/i-20:0/a-25:0/i-21:0) (SMP59609); Cardiolipin Biosynthesis CL(i-13:0/i-20:0/a-25:0/i-22:0) (SMP59610); Cardiolipin Biosynthesis CL(i-13:0/i-20:0/a-25:0/i-24:0) (SMP59611); Cardiolipin Biosynthesis CL(i-13:0/i-20:0/i-12:0/18:2(9Z,11Z)) (SMP59612); Cardiolipin Biosynthesis CL(i-13:0/i-20:0/i-12:0/a-13:0) (SMP59613); Cardiolipin Biosynthesis CL(i-13:0/i-20:0/i-12:0/a-15:0) (SMP59614); Cardiolipin Biosynthesis CL(i-13:0/i-20:0/i-12:0/a-17:0) (SMP59615); Cardiolipin Biosynthesis CL(i-13:0/i-20:0/i-12:0/a-21:0) (SMP59616); Cardiolipin Biosynthesis CL(i-13:0/i-20:0/i-12:0/a-25:0) (SMP59617); Cardiolipin Biosynthesis CL(i-13:0/i-20:0/i-12:0/i-12:0) (SMP59618); Cardiolipin Biosynthesis CL(i-13:0/i-20:0/i-12:0/i-13:0) (SMP59619); Cardiolipin Biosynthesis CL(i-13:0/i-20:0/i-12:0/i-14:0) (SMP59620); Cardiolipin Biosynthesis CL(i-13:0/i-20:0/i-12:0/i-15:0) (SMP59621); Cardiolipin Biosynthesis CL(i-13:0/i-20:0/i-12:0/i-16:0) (SMP59622); Cardiolipin Biosynthesis CL(i-13:0/i-20:0/i-12:0/i-17:0) (SMP59623); Cardiolipin Biosynthesis CL(i-13:0/i-20:0/i-12:0/i-18:0) (SMP59624); Cardiolipin Biosynthesis CL(i-13:0/i-20:0/i-12:0/i-19:0) (SMP59625); Cardiolipin Biosynthesis CL(i-13:0/i-20:0/i-12:0/i-20:0) (SMP59626); Cardiolipin Biosynthesis CL(i-13:0/i-20:0/i-12:0/i-21:0) (SMP59627); Cardiolipin Biosynthesis CL(i-13:0/i-20:0/i-12:0/i-22:0) (SMP59628); Cardiolipin Biosynthesis CL(i-13:0/i-20:0/i-12:0/i-24:0) (SMP59629); Cardiolipin Biosynthesis CL(i-13:0/i-20:0/i-13:0/18:2(9Z,11Z)) (SMP59630); Cardiolipin Biosynthesis CL(i-13:0/i-20:0/i-13:0/a-13:0) (SMP59631); Cardiolipin Biosynthesis CL(i-13:0/i-20:0/i-13:0/a-15:0) (SMP59632); Cardiolipin Biosynthesis CL(i-13:0/i-20:0/i-13:0/a-17:0) (SMP59633); Cardiolipin Biosynthesis CL(i-13:0/i-20:0/i-13:0/a-21:0) (SMP59634); Cardiolipin Biosynthesis CL(i-13:0/i-20:0/i-13:0/a-25:0) (SMP59635); Cardiolipin Biosynthesis CL(i-13:0/i-20:0/i-13:0/i-12:0) (SMP59636); Cardiolipin Biosynthesis CL(i-13:0/i-20:0/i-13:0/i-13:0) (SMP59637); Cardiolipin Biosynthesis CL(i-13:0/i-20:0/i-13:0/i-14:0) (SMP59638); Cardiolipin Biosynthesis CL(i-13:0/i-20:0/i-13:0/i-15:0) (SMP59639); Cardiolipin Biosynthesis CL(i-13:0/i-20:0/i-13:0/i-16:0) (SMP59640); Cardiolipin Biosynthesis CL(i-13:0/i-20:0/i-13:0/i-17:0) (SMP59641); Cardiolipin Biosynthesis CL(i-13:0/i-20:0/i-13:0/i-18:0) (SMP59642); Cardiolipin Biosynthesis CL(i-13:0/i-20:0/i-13:0/i-19:0) (SMP59643); Cardiolipin Biosynthesis CL(i-13:0/i-20:0/i-13:0/i-20:0) (SMP59644); Cardiolipin Biosynthesis CL(i-13:0/i-20:0/i-13:0/i-21:0) (SMP59645); Cardiolipin Biosynthesis CL(i-13:0/i-20:0/i-13:0/i-22:0) (SMP59646); Cardiolipin Biosynthesis CL(i-13:0/i-20:0/i-13:0/i-24:0) (SMP59647); Cardiolipin Biosynthesis CL(i-13:0/i-20:0/i-14:0/18:2(9Z,11Z)) (SMP59648); Cardiolipin Biosynthesis CL(i-13:0/i-20:0/i-14:0/a-13:0) (SMP59649); Cardiolipin Biosynthesis CL(i-13:0/i-20:0/i-14:0/a-15:0) (SMP59650); Cardiolipin Biosynthesis CL(i-13:0/i-20:0/i-14:0/a-17:0) (SMP59651); Cardiolipin Biosynthesis CL(i-13:0/i-20:0/i-14:0/a-21:0) (SMP59652); Cardiolipin Biosynthesis CL(i-13:0/i-20:0/i-14:0/a-25:0) (SMP59653); Cardiolipin Biosynthesis CL(i-13:0/i-20:0/i-14:0/i-12:0) (SMP59654); Cardiolipin Biosynthesis CL(i-13:0/i-20:0/i-14:0/i-13:0) (SMP59655); Cardiolipin Biosynthesis CL(i-13:0/i-20:0/i-14:0/i-14:0) (SMP59656); Cardiolipin Biosynthesis CL(i-13:0/i-20:0/i-14:0/i-15:0) (SMP59657); Cardiolipin Biosynthesis CL(i-13:0/i-20:0/i-14:0/i-16:0) (SMP59658); Cardiolipin Biosynthesis CL(i-13:0/i-20:0/i-14:0/i-17:0) (SMP59659); Cardiolipin Biosynthesis CL(i-13:0/i-20:0/i-14:0/i-18:0) (SMP59660); Cardiolipin Biosynthesis CL(i-13:0/i-20:0/i-14:0/i-19:0) (SMP59661); Cardiolipin Biosynthesis CL(i-13:0/i-20:0/i-14:0/i-20:0) (SMP59662); Cardiolipin Biosynthesis CL(i-13:0/i-20:0/i-14:0/i-21:0) (SMP59663); Cardiolipin Biosynthesis CL(i-13:0/i-20:0/i-14:0/i-22:0) (SMP59664); Cardiolipin Biosynthesis CL(i-13:0/i-20:0/i-14:0/i-24:0) (SMP59665); Cardiolipin Biosynthesis CL(i-13:0/i-20:0/i-15:0/18:2(9Z,11Z)) (SMP59666); Cardiolipin Biosynthesis CL(i-13:0/i-20:0/i-15:0/a-13:0) (SMP59667); Cardiolipin Biosynthesis CL(i-13:0/i-20:0/i-15:0/a-15:0) (SMP59668); Cardiolipin Biosynthesis CL(i-13:0/i-20:0/i-15:0/a-17:0) (SMP59669); Cardiolipin Biosynthesis CL(i-13:0/i-20:0/i-15:0/a-21:0) (SMP59670); Cardiolipin Biosynthesis CL(i-13:0/i-20:0/i-15:0/a-25:0) (SMP59671); Cardiolipin Biosynthesis CL(i-13:0/i-20:0/i-15:0/i-12:0) (SMP59672); Cardiolipin Biosynthesis CL(i-13:0/i-20:0/i-15:0/i-13:0) (SMP59673); Cardiolipin Biosynthesis CL(i-13:0/i-20:0/i-15:0/i-14:0) (SMP59674); Cardiolipin Biosynthesis CL(i-13:0/i-20:0/i-15:0/i-15:0) (SMP59675); Cardiolipin Biosynthesis CL(i-13:0/i-20:0/i-15:0/i-16:0) (SMP59676); Cardiolipin Biosynthesis CL(i-13:0/i-20:0/i-15:0/i-17:0) (SMP59677); Cardiolipin Biosynthesis CL(i-13:0/i-20:0/i-15:0/i-18:0) (SMP59678); Cardiolipin Biosynthesis CL(i-13:0/i-20:0/i-15:0/i-19:0) (SMP59679); Cardiolipin Biosynthesis CL(i-13:0/i-20:0/i-15:0/i-20:0) (SMP59680); Cardiolipin Biosynthesis CL(i-13:0/i-20:0/i-15:0/i-21:0) (SMP59681); Cardiolipin Biosynthesis CL(i-13:0/i-20:0/i-15:0/i-22:0) (SMP59682); Cardiolipin Biosynthesis CL(i-13:0/i-20:0/i-15:0/i-24:0) (SMP59683); Cardiolipin Biosynthesis CL(i-13:0/i-20:0/i-16:0/18:2(9Z,11Z)) (SMP59684); Cardiolipin Biosynthesis CL(i-13:0/i-20:0/i-16:0/a-13:0) (SMP59685); Cardiolipin Biosynthesis CL(i-13:0/i-20:0/i-16:0/a-15:0) (SMP59686); Cardiolipin Biosynthesis CL(i-13:0/i-20:0/i-16:0/a-17:0) (SMP59687); Cardiolipin Biosynthesis CL(i-13:0/i-20:0/i-16:0/a-21:0) (SMP59688); Cardiolipin Biosynthesis CL(i-13:0/i-20:0/i-16:0/a-25:0) (SMP59690); Cardiolipin Biosynthesis CL(i-13:0/i-20:0/i-16:0/i-12:0) (SMP59691); Cardiolipin Biosynthesis CL(i-13:0/i-20:0/i-16:0/i-13:0) (SMP59692); Cardiolipin Biosynthesis CL(i-13:0/i-20:0/i-16:0/i-14:0) (SMP59693); Cardiolipin Biosynthesis CL(i-13:0/i-20:0/i-16:0/i-15:0) (SMP59695); Cardiolipin Biosynthesis CL(i-13:0/i-20:0/i-16:0/i-16:0) (SMP59696)

Protein: Glycerol-3-phosphate acyltransferase 1, mitochondrial (gene GPAM, UniProt Q9HCL2, HMDBP00838, locus 10q25.2); also called GPAT-1 (part 66 of 163)